AGORA2 Escherichia coli PA8: genome-scale metabolic model of Escherichia coli PA8 (version 2.01)
AGORA2 reconstructs the metabolism of human-associated microbes: drafts from KBase/ModelSEED refined with the DEMETER pipeline (Heinken et al. 2023, PMID 36658342).

The model has 3144 reactions, 2579 metabolites and 906 genes. Metabolites by compartment: cytosol 1483, extracellular space 548, periplasm 548.

Subsystems (reactions, genes):
- Transport, periplasmatic: 1129, 0
- Exchange/demand reaction: 570, 105
- Glycerophospholipid metabolism: 190, 31
- Drug metabolism: 184, 5
- Fatty acid synthesis: 126, 10
- Nucleotide interconversion: 77, 47
- Arginine and proline metabolism: 36, 36
- Cell wall biosynthesis: 36, 22
- Reactions with no subsystem: 36, 14
- Glycolysis/gluconeogenesis: 33, 42
- Lipopolysaccharide biosynthesis: 30, 22
- Valine, leucine, and isoleucine metabolism: 29, 28
- Ubiquinone and other terpenoid-quinone biosynthesis: 27, 17
- Phenylalanine metabolism: 25, 24
- Pentose phosphate pathway: 25, 20
- Pyruvate metabolism: 24, 35
- Folate metabolism: 24, 19
- Citric acid cycle: 23, 31
- Pyrimidine synthesis: 23, 17
- Methionine and cysteine metabolism: 20, 22
- Vitamin B12 metabolism: 20, 13
- Starch and sucrose metabolism: 20, 14
- Glycine, serine, alanine, and threonine metabolism: 20, 23
- Fructose and mannose metabolism: 19, 24
- Peptide metabolism: 18, 9
- NAD metabolism: 18, 16
- Biotin metabolism: 17, 9
- Terpenoid backbone biosynthesis: 16, 9
- Lysine metabolism: 15, 12
- Vitamin B6 metabolism: 14, 15
- Purine catabolism: 14, 15
- Pentose and glucuronate interconversions: 14, 14
- Thiamine metabolism: 14, 14
- Vitamin B2 metabolism: 14, 13
- Aminosugar metabolism: 13, 13
- Purine synthesis: 13, 11
- Histidine metabolism: 13, 10
- Glyoxylate and dicarboxylate metabolism: 13, 21
- CoA synthesis: 12, 11
- Pyrimidine catabolism: 12, 7
- Propanoate metabolism: 11, 13
- Tryptophan metabolism: 11, 12
- Glutamate metabolism: 10, 18
- Fatty acid oxidation: 10, 10
- Alanine and aspartate metabolism: 10, 12
- Heme synthesis: 9, 8
- Butanoate metabolism: 8, 7
- Glutathione metabolism: 8, 14
- Galactose metabolism: 8, 9
- Urea cycle: 7, 10
- Sulfur metabolism: 7, 9
- Ascorbate and aldarate metabolism: 6, 4
- Nitrogen metabolism: 6, 3
- Tyrosine metabolism: 5, 6
- Unassigned: 5, 3
- Nucleotide salvage pathway: 4, 4
- Others: 4, 4
- Cholesterol metabolism: 4, 3
- Bile acid metabolism: 3, 0
- Tetrahydrobiopterin metabolism: 3, 2
- Plant polysaccharide degradation: 3, 1
- Inositol phosphate metabolism: 3, 1
- ROS detoxification: 3, 8
- Aminobenzoate degradation: 2, 2
- Beta-alanine metabolism: 2, 2
- Biosynthesis of siderophore group nonribosomal peptides: 2, 2
- Nucleotide sugar metabolism: 2, 2
- tRNA Charging: 2, 2
- Carbon fixation pathways in prokaryotes: 1, 2
- Benzoate degradation: 1, 0
- Transport, extracellular: 1, 0
- Heparan sulfate degradation: 1, 2
- Miscellaneous: 1, 2
- Squalene and cholesterol synthesis: 1, 1
- Oxidative phosphorylation: 1, 1
- Lipoate metabolism: 1, 1
- Selenoamino acid metabolism: 1, 1
- Naphthalene degradation: 1, 1